Clostridium spiroforme DSM 1552 (cgj-tang/MAMBO_MCMC_run): genome-scale metabolic model of Thomasclavelia spiroformis DSM 1552
File Erysipelatoclostridium_3.xml in the GitHub repository cgj-tang/MAMBO_MCMC_run.

The model has 937 reactions, 906 metabolites and 600 genes. Metabolites by compartment: cytosol 815, extracellular 91.
The model file names no subsystems; reactions are grouped by the subsystem or pathway that their identifiers have in BiGG, VMH, KEGG or MetaCyc, so a group may be only a fragment of its pathway.

Subsystems (reactions, genes):
- Glycerophospholipid metabolism: 174, 17
- Exchange and demand reactions: 91, 0
- Fatty acid synthesis: 55, 5
- Transport: 47, 56
- Cofactor and Prosthetic Group Biosynthesis: 46, 42
- Transport, extracellular: 46, 18
- Nucleotide Salvage Pathway: 46, 25
- Cell Envelope Biosynthesis: 42, 26
- Alternate Carbon Metabolism: 30, 39
- Cell wall biosynthesis: 25, 11
- Purine and Pyrimidine Biosynthesis: 21, 30
- Arginine and proline metabolism: 20, 27
- Valine, leucine, and isoleucine metabolism: 19, 13
- Tyrosine, Tryptophan, and Phenylalanine Metabolism: 17, 19
- Glycolysis / Gluconeogenesis: 17, 24
- Reactions with no subsystem: 16, 18
- Peptide metabolism: 15, 3
- Histidine metabolism: 12, 13
- Pyruvate metabolism: 11, 18
- Threonine and Lysine Metabolism: 10, 11
- Nucleotide interconversion: 9, 4
- Pentose phosphate pathway: 9, 13
- Alanine and Aspartate Metabolism: 8, 14
- Folate Metabolism: 8, 8
- Citric Acid Cycle: 7, 7
- Lysine metabolism: 6, 1
- Starch and sucrose metabolism: 6, 3
- Oxidative Phosphorylation: 6, 2
- Exchange/demand reaction: 6, 110
- Methionine Metabolism: 5, 5
- Purine catabolism: 4, 1
- Methionine and cysteine metabolism: 4, 6
- Glycine, serine, alanine, and threonine metabolism: 4, 7
- NAD Metabolism: 4, 3
- Glutamate metabolism: 4, 10
- Peptidoglycan Metabolism: 4, 3
- Pentose and glucuronate interconversions: 3, 3
- Membrane Lipid Metabolism: 3, 3
- Nucleotide Metabolism: 3, 3
- Ubiquinone and other terpenoid-quinone biosynthesis: 3, 2
- Cysteine Metabolism: 3, 4
- Terpenoid backbone biosynthesis: 3, 2
- Glycine and Serine Metabolism: 3, 3
- beta-Alanine metabolism: 2, 1
- Amino Acid Metabolism: 2, 4
- Aminosugars metabolism: 2, 9
- Phenylalanine, tyrosine and tryptophan biosynthesis: 2, 3
- Nicotinate and nicotinamide metabolism: 2, 2
- Biotin metabolism: 2, 3
- Nitrogen metabolism: 2, 0
- COA SYNTHESIS: 2, 2
- Purine synthesis: 2, 2
- Glyoxylate and dicarboxylate metabolism: 2, 2
- Methylglyoxal Metabolism: 2, 2
- Gluconeogenesis: 2, 0
- Tryptophan metabolism: 2, 2
- Aminosugar metabolism: 2, 4
- Energy Production and Conversion: 1, 2
- Phosphonate and phosphinate metabolism: 1, 1
- Vitamin B6 metabolism: 1, 0
- Respiration: 1, 8
- Transport, Inner Membrane: 1, 4
- Porphyrin and chlorophyll metabolism: 1, 1
- Pyrimidine metabolism: 1, 1
- Fructose and mannose metabolism: 1, 1
- Teichoic acid biosynthesis: 1, 2
- Galactose metabolism: 1, 1
- Glycogen and sucrose metabolism: 1, 1
- Peptidoglycan biosynthesis: 1, 1
- Alternate Carbon and Nitrogen source, Dipeptide Metabolism: 1, 3
- Amino acids and related molecules: 1, 1
- Citrate cycle (TCA cycle): 1, 1
- Channel-type facilitator: 1, 3
- Phenylalanine metabolism: 1, 1
- ATP-driven transport: 1, 0
- Tyrosine metabolism: 1, 1
- Chloroalkane and chloroalkene degradation: 1, 0
- Nucleotides and nucleic acids: 1, 1
- Purine metabolism: 1, 0
- Pyrimidine synthesis: 1, 1
- aminophosphonate metabolism: 1, 1
- Anaplerotic Reactions: 1, 1
- Central Metabolism: 1, 2
- CoA Biosynthesis: 1, 1
- Pyrimidine catabolism: 1, 2
- Selenoamino acid metabolism: 1, 1
- Lipopolysaccharide biosynthesis: 1, 1
- Cofactor and Prosthetic Group Metabolism: 1, 1
- Thiamine metabolism: 1, 1
- Sulfur metabolism: 1, 1
- Ubiquinone Biosynthesis: 1, 1

Biomass reaction biomass0: 0.0078094 acyl carrier protein + 0.092476 Peptidoglycan polymer (n subunits) + 0.50006 L-alanine + 0.0078094 S-Adenosyl-L-methionine + 0.28827 L-argininium(1+) + 0.23468 L-asparagine + 0.23468 L-aspartate(1-) + 40.1701 ATP + 0.0078094 calcium(2+) + 0.0078094 Chloride + 0.0078094 Coenzyme A + 0.0078094 Co2+ + 0.12988 CTP + 0.0078094 Cu2+ + 0.08898 L-cysteine + 0.011747 dATP + 0.011747 dCTP + 0.011747 dGTP + DNA replication + 0.011747 dTTP + 0.0078094 Flavin adenine dinucleotide oxidized + 0.0078094 Fe2+ + 0.0078094 Fe3+ + 0.25601 L-glutamine + 0.25601 L-glutamate(1-) + 0.5958 Glycine + 0.2091 GTP + 34.7965 Water + 0.092623 L-histidine + 0.28255 L-isoleucine + 0.0078094 potassium + 0.43866 L-leucine + 0.33355 L-lysinium(1+) + 0.14934 L-methionine + 0.0078094 magnesium + 0.0078094 Mn2+ + 0.0078094 Nicotinamide adenine dinucleotide + 0.0078094 Nicotinamide adenine dinucleotide phosphate + 0.18056 L-phenylalanine + 0.21543 L-proline + Protein biosynthesis + 0.0078094 Pyridoxal 5'-phosphate + 0.0078094 Riboflavin + RNA transcription + 0.2097 L-serine + 0.0078094 sulfate + 0.24665 L-threonine + 0.055157 L-tryptophan + 0.13425 L-tyrosine + 0.092476 Undecaprenyl diphosphate + 0.14027 UTP + 0.4116 L-valine + 0.0078094 Zinc => 0.092476 Peptidoglycan polymer (n-1 subunits) + 40 ADP + 0.0078094 apoprotein + Produced biomass + 40 proton + 39.9922 hydrogenphosphate + 0.6024 Diphosphate